Path2Models BMID000000142513: Polycyclic aromatic hydrocarbon degradation
Organism: Acinetobacter baumannii MDR-TJ
1 reaction and 2 genes.
The model assigns no subsystems; reactions are grouped by the KEGG pathway of their KEGG reaction, so a group may be only a fragment of its pathway. Arrows are two-way because the pipeline did not curate directions.

1. Protocatechuate:oxygen 3,4-oxidoreductase (decyclizing), EC 1.13.11.3
   2 H(+) + 3-carboxy-cis,cis-muconate(3-) ⇌ 3,4-dihydroxybenzoate + dioxygen  (intracellular)
   Genes: ABTJ_01713 or ABTJ_01714
   KEGG R01631

Genes: ABTJ_01713, ABTJ_01714